Glycerophospholipid metabolism in Clostridium bolteae 90A9 (part 1 of 2)
Subsystem of AGORA2 Clostridium bolteae 90A9, a genome-scale metabolic model of Clostridium bolteae 90A9, version 2.01. It holds 167 reactions and 49 genes.

1. CDPcholine:1-alkenyl-2-acylglycerol cholinephosphotransferase
   1-Alkenyl-2-acylglycerol + CDPcholine ⇌ Choline plasmalogen + CMP + proton  (cytosol)
   Genes: HMPREF1085_RS04290

2. 14-methyl-hexa-decanoyl-ACP[acyl-carrier-protein] transferase, EC 2.3.1.180
   14-methyl-hexa-decanoyl-ACP + Coenzyme A ⇌ acyl carrier protein + fa12coa,Anteiso-C17:0 CoA Anteisoheptadecanoyl-CoA  (cytosol)
   Genes: fabD or fabD
   MetaNetX MNXR53361

3. 2-methylbutanoyl-CoA[acyl-carrier-protein] transferase, EC 2.3.1.180
   2-methylbutanoyl-CoA(4-) + acyl carrier protein ⇌ 2-methylbutanoyl-ACP,2-methylbutyryl-ACP + Coenzyme A  (cytosol)
   Genes: fabD or fabD
   MetaNetX MNXR53357

4. 12-methyl-tetra-decanoyl-ACP[acyl-carrier-protein] transferase, EC 2.3.1.180
   12-methyl-tetra-decanoyl-ACP + Coenzyme A ⇌ acyl carrier protein + fa4coa,Anteiso-C15:0 CoA Anteisopentadecanoyl-CoA  (cytosol)
   Genes: fabD or fabD
   MetaNetX MNXR53360

5. 2-methylpropionyl-CoA[acyl-carrier-protein] transferase, EC 2.3.1.180
   acyl carrier protein + isobutyryl-CoA(4-) ⇌ 2-methylpropionyl-ACP,isobutyryl-ACP + Coenzyme A  (cytosol)
   Genes: fabD or fabD
   MetaNetX MNXR53359

6. 14-methyl-pentadecanoyl-ACP[acyl-carrier-protein] transferase, EC 2.3.1.180
   14-methyl-pentadecanoyl-ACP + Coenzyme A ⇌ acyl carrier protein + fa6coa,Iso-C16:0 CoA Isohexadecanoyl-CoA  (cytosol)
   Genes: fabD or fabD
   MetaNetX MNXR53365

7. 15-methyl-hexa-decanoyl-ACP[acyl-carrier-protein] transferase, EC 2.3.1.180
   15-methyl-hexa-decanoyl-ACP + Coenzyme A ⇌ acyl carrier protein + fa11coa, Iso-C17:0 CoA Isoheptadecanoyl-CoA  (cytosol)
   Genes: fabD or fabD
   MetaNetX MNXR53363

8. 13-methyl-tetra-decanoyl-ACP[acyl-carrier-protein] transferase, EC 2.3.1.180
   13-methyl-tetra-decanoyl-ACP + Coenzyme A ⇌ acyl carrier protein + fa3coa,Iso-C15:0 CoA Isopentadecanoyl-CoA  (cytosol)
   Genes: fabD or fabD
   MetaNetX MNXR53362

9. 12-methyl-tridecanoyl-ACP[acyl-carrier-protein] transferase, EC 2.3.1.180
   12-methyl-tridecanoyl-ACP + Coenzyme A ⇌ acyl carrier protein + fa1coa,Iso-C14:0 CoA Isotetradecanoyl-CoA  (cytosol)
   Genes: fabD or fabD
   MetaNetX MNXR53364

10. 3-methylbutanoyl-CoA[acyl-carrier-protein] transferase, EC 2.3.1.180
   acyl carrier protein + Isovaleryl-CoA ⇌ 3-methylbutanoyl-ACP,isovaleryl-ACP + Coenzyme A  (cytosol)
   Genes: fabD or fabD
   MetaNetX MNXR53358

11. hexadecanoyl-ACP[acyl-carrier-protein] transferase, EC 2.3.1.180
   Coenzyme A + Palmitoyl-ACP (n-C16:0ACP) ⇌ acyl carrier protein + Palmitoyl-CoA (n-C16:0CoA)  (cytosol)
   Genes: fabD or fabD
   MetaNetX MNXR78083

12. stearyl-ACP[acyl-carrier-protein] transferase, EC 2.3.1.180
   Coenzyme A + Octadecanoyl-ACP (n-C18:0ACP) ⇌ acyl carrier protein + Stearoyl-CoA (n-C18:0CoA)  (cytosol)
   Genes: fabD or fabD
   MetaNetX MNXR53368

13. tetradecanoyl-ACP[acyl-carrier-protein] transferase, EC 2.3.1.180
   Coenzyme A + Myristoyl-ACP (n-C14:0ACP) ⇌ acyl carrier protein + Tetradecanoyl-CoA (n-C14:0CoA)  (cytosol)
   Genes: fabD or fabD
   MetaNetX MNXR53366

14. myristoyl-1-acylglycerol-3-phosphate O-acyltransferase, EC 2.3.1.51
   1-tetradecanoyl-sn-glycerol 3-phosphate + Tetradecanoyl-CoA (n-C14:0CoA) → Coenzyme A + 1,2-ditetradecanoyl-sn-glycerol 3-phosphate  (cytosol)
   Genes: HMPREF1085_RS19050 or HMPREF1085_RS20770
   MetaNetX MNXR94333

15. CDP-diacylglycerol synthetase (n-C14:0), EC 2.7.7.41
   CTP + proton + 1,2-ditetradecanoyl-sn-glycerol 3-phosphate → CDP-1,2-ditetradecanoylglycerol + Diphosphate  (cytosol)
   Genes: HMPREF1085_RS07000 or HMPREF1085_RS07000
   MetaNetX MNXR82152

16. Phosphatidylglycerol synthase (n-C14:0), EC 2.7.8.5
   CDP-1,2-ditetradecanoylglycerol + Glycerol 3-phosphate → CMP + proton + Phosphatidylglycerophosphate (ditetradecanoyl, n-C14:0)  (cytosol)
   Genes: pgsA or pgsA or HMPREF1085_RS24100 or HMPREF1085_RS24100
   MetaNetX MNXR69693

17. Phosphatidylserine syntase (n-C14:0), EC 2.7.8.8
   CDP-1,2-ditetradecanoylglycerol + L-serine → CMP + proton + phosphatidylserine (ditetradecanoyl, n-C14:0)  (cytosol)
   Genes: HMPREF1085_RS26770
   MetaNetX MNXR69813

18. Phosphatidylserine decarboxylase (n-C14:0), EC 4.1.1.65
   proton + phosphatidylserine (ditetradecanoyl, n-C14:0) → Carbon dioxide + phosphatidylethanolamine (ditetradecanoyl, n-C14:0)  (cytosol)
   Genes: HMPREF1085_RS26765 or HMPREF1085_RS26765
   MetaNetX MNXR69802

19. stearoyl-1-acylglycerol-3-phosphate O-acyltransferase, EC 2.3.1.51
   1-octadecanoyl-sn-glycerol 3-phosphate + Stearoyl-CoA (n-C18:0CoA) → Coenzyme A + 1,2-dioctadecanoyl-sn-glycerol 3-phosphate  (cytosol)
   Genes: HMPREF1085_RS20770 or HMPREF1085_RS19050
   MetaNetX MNXR94334

20. CDP-diacylglycerol synthetase (n-C18:0), EC 2.7.7.41
   CTP + proton + 1,2-dioctadecanoyl-sn-glycerol 3-phosphate → CDP-1,2-dioctadecanoylglycerol + Diphosphate  (cytosol)
   Genes: HMPREF1085_RS07000 or HMPREF1085_RS07000
   MetaNetX MNXR82154

21. Phosphatidylglycerol synthase (n-C18:0), EC 2.7.8.5
   CDP-1,2-dioctadecanoylglycerol + Glycerol 3-phosphate → CMP + proton + Phosphatidylglycerophosphate (dioctadecanoyl, n-C18:0)  (cytosol)
   Genes: HMPREF1085_RS24100 or HMPREF1085_RS24100 or pgsA or pgsA
   MetaNetX MNXR69698

22. phosphatidylglycerol phosphate phosphatase (n-C18:0), EC 3.1.3.27
   Water + Phosphatidylglycerophosphate (dioctadecanoyl, n-C18:0) → Phosphatidylglycerol (dioctadecanoyl, n-C18:0) + hydrogenphosphate  (cytosol)
   MetaNetX MNXR69686

23. stearoyl-cardiolipin synthase, EC 2.7.8.-
   2 Phosphatidylglycerol (dioctadecanoyl, n-C18:0) ⇌ cardiolipin (tetraoctadecanoyl, n-C18:0) + Glycerol  (cytosol)
   Genes: cls or cls
   MetaNetX MNXR80555

24. myristoyl-cardiolipin synthase, EC 2.7.8.-
   2 Phosphatidylglycerol (ditetradecanoyl, n-C14:0) ⇌ cardiolipin (tetratetradecanoyl, n-C14:0) + Glycerol  (cytosol)
   Genes: cls or cls
   MetaNetX MNXR94338

25. palmitoyl-cardiolipin synthase, EC 2.7.8.-
   2 Phosphatidylglycerol (dihexadecanoyl, n-C16:0) ⇌ cardiolipin (tetrahexadecanoyl, n-C16:0) + Glycerol  (cytosol)
   Genes: cls or cls
   MetaNetX MNXR80553

26. anteisopentadecanoyl-cardiolipin synthase, EC 2.7.8.-
   2 Phosphatidylglycerol (12-methyl-tetradecanoyl, anteiso-C15) ⇌ cardiolipin (12-methyl-tetradecanoyl, anteiso-C15) + Glycerol  (cytosol)
   Genes: cls or cls
   MetaNetX MNXR80560

27. anteisoheptadecanoyl-cardiolipin synthase, EC 2.7.8.-
   2 Phosphatidylglycerol (14-methyl-hexadecanoyl, anteiso-C17) ⇌ cardiolipin (14-methyl-hexadecanoyl, anteiso-C17) + Glycerol  (cytosol)
   Genes: cls or cls
   MetaNetX MNXR80557

28. isotetradecanoyl-cardiolipin synthase, EC 2.7.8.-
   2 Phosphatidylglycerol (12-methyltridecanoyl, iso-C14) ⇌ cardiolipin (12-methyl-tridecanoyl, iso-C14) + Glycerol  (cytosol)
   Genes: cls or cls
   MetaNetX MNXR80558

29. isopentadecanoyl-cardiolipin synthase, EC 2.7.8.-
   2 Phosphatidylglycerol (13-methyltetradecanoyl, iso-C15) ⇌ cardiolipin (13-methyl-tetradecanoyl, iso-C15) + Glycerol  (cytosol)
   Genes: cls or cls
   MetaNetX MNXR80559

30. isohexadecanoyl-cardiolipin synthase, EC 2.7.8.-
   2 Phosphatidylglycerol (14-methylpentadecanoyl, iso-C16) ⇌ cardiolipin (14-methyl-pentadecanoyl, iso-C16) + Glycerol  (cytosol)
   Genes: cls or cls
   MetaNetX MNXR80561

31. isoheptadecanoyl-cardiolipin synthase, EC 2.7.8.-
   2 Phosphatidylglycerol (15-methyl-hexadecanoyl, iso-C17) ⇌ cardiolipin (15-methyl-hexadecanoyl, iso-C17) + Glycerol  (cytosol)
   Genes: cls or cls
   MetaNetX MNXR80556

32. Glycerol dehydrogenase, EC 1.1.1.6
   Glycerol + Nicotinamide adenine dinucleotide → glycerone + proton + Nicotinamide adenine dinucleotide - reduced  (cytosol)
   Genes: (HMPREF1085_RS09465 or HMPREF1085_RS22250 or HMPREF1085_RS28610 or HMPREF1085_RS22250) or (HMPREF1085_RS22250 or HMPREF1085_RS28610 or HMPREF1085_RS09465 or HMPREF1085_RS22250)
   MetaNetX MNXR69172

33. dihydroxyacetone kinase, EC 2.7.1.29
   ATP + glycerone → ADP + Dihydroxyacetone phosphate + proton  (cytosol)
   Genes: HMPREF1085_RS23100 or HMPREF1085_RS23105 or (HMPREF1085_RS17730 or HMPREF1085_RS09555)
   MetaNetX MNXR1537

34. Glycerol-3-Phosphate Dehydrogenase (NAD), EC 1.1.1.94
   Glycerol 3-phosphate + Nicotinamide adenine dinucleotide ⇌ Dihydroxyacetone phosphate + proton + Nicotinamide adenine dinucleotide - reduced  (cytosol)
   Genes: HMPREF1085_RS05065 or HMPREF1085_RS05065
   MetaNetX MNXR2438

35. Acyl-CoA:glycerone-phosphate O-acyltransferase
   Acyl coenzyme A + Dihydroxyacetone phosphate ⇌ 1-acylglycerone 3-phosphate(2-) + Coenzyme A + proton  (cytosol)
   Genes: metA or metA

36. Glycerol Kinase, EC 2.7.1.30
   ATP + Glycerol → ADP + Glycerol 3-phosphate + proton  (cytosol)
   Genes: HMPREF1085_RS27280 or HMPREF1085_RS27280 or glpK or glpK
   Rhea 21647; KEGG R00847; MetaNetX MNXR100348

37. glycerol-3-phosphate acyltransferase (C12:0), EC 2.3.1.15
   Dodecanoyl-ACP (n-C12:0ACP) + Glycerol 3-phosphate → 1-acyl-sn-glycerol 3-phosphate(2-) + acyl carrier protein  (cytosol)
   Genes: plsX and plsY
   MetaNetX MNXR55513

38. 1-tetradecanoyl-sn-glycerol 3-phosphate O-acyltransferase (n-C12:0), EC 2.3.1.51
   1-acyl-sn-glycerol 3-phosphate(2-) + Dodecanoyl-ACP (n-C12:0ACP) → acyl carrier protein + 1,2-didodecanoyl-sn-glycerol 3-phosphate  (cytosol)
   Genes: HMPREF1085_RS20770 or HMPREF1085_RS19050
   MetaNetX MNXR68311

39. CDP-diacylglycerol synthetase (n-C12:0), EC 2.7.7.41
   CTP + proton + 1,2-didodecanoyl-sn-glycerol 3-phosphate → CDP-1,2-didodecanoylglycerol + Diphosphate  (cytosol)
   Genes: HMPREF1085_RS07000 or HMPREF1085_RS07000
   MetaNetX MNXR68647

40. Phosphatidylglycerol synthase (n-C12:0), EC 2.7.8.5
   CDP-1,2-didodecanoylglycerol + Glycerol 3-phosphate → CMP + proton + Phosphatidylglycerophosphate (didodecanoyl, n-C12:0)  (cytosol)
   Genes: HMPREF1085_RS24100 or HMPREF1085_RS24100 or pgsA or pgsA
   MetaNetX MNXR69692

41. Phosphatidylserine syntase (n-C12:0), EC 2.7.8.8
   CDP-1,2-didodecanoylglycerol + L-serine → CMP + proton + phosphatidylserine (didodecanoyl, n-C12:0)  (cytosol)
   Genes: HMPREF1085_RS26770
   MetaNetX MNXR69812

42. Phosphatidylserine decarboxylase (n-C12:0), EC 4.1.1.65
   proton + phosphatidylserine (didodecanoyl, n-C12:0) → Carbon dioxide + phosphatidylethanolamine (didodecanoyl, n-C12:0)  (cytosol)
   Genes: HMPREF1085_RS26765 or HMPREF1085_RS26765
   MetaNetX MNXR84034

43. Lysophospholipase L1 (2-acylglycerophosphotidate, n-C12:0), EC 3.1.1.5
   1-acyl-sn-glycerol 3-phosphate(2-) + Water → laurate + Glycerol 3-phosphate + proton  (cytosol)
   Genes: HMPREF1085_RS13530 or HMPREF1085_RS13530
   MetaNetX MNXR3269

44. glycerol-3-phosphate acyltransferase (C14:0), EC 2.3.1.15
   Glycerol 3-phosphate + Myristoyl-ACP (n-C14:0ACP) → 1-tetradecanoyl-sn-glycerol 3-phosphate + acyl carrier protein  (cytosol)
   Genes: plsY and plsX
   MetaNetX MNXR69065

45. 1-tetradecanoyl-sn-glycerol 3-phosphate O-acyltransferase (n-C14:0), EC 2.3.1.51
   1-tetradecanoyl-sn-glycerol 3-phosphate + Myristoyl-ACP (n-C14:0ACP) → acyl carrier protein + 1,2-ditetradecanoyl-sn-glycerol 3-phosphate  (cytosol)
   Genes: HMPREF1085_RS19050 or HMPREF1085_RS20770
   MetaNetX MNXR81582

46. Lysophospholipase L1 (2-acylglycerophosphotidate, n-C14:0), EC 3.1.1.5
   1-tetradecanoyl-sn-glycerol 3-phosphate + Water → Glycerol 3-phosphate + proton + tetradecanoate (n-C14:0)  (cytosol)
   Genes: HMPREF1085_RS13530 or HMPREF1085_RS13530
   MetaNetX MNXR3270

47. glycerol-3-phosphate acyltransferase (C14:1), EC 2.3.1.15
   Glycerol 3-phosphate + cis-tetradec-7-enoyl-[acyl-carrier protein] (n-C14:1) → 1-tetradec-7-enoyl-sn-glycerol 3-phosphate + acyl carrier protein  (cytosol)
   Genes: plsX and plsY
   MetaNetX MNXR69066

48. 1-tetradec-7-enoyl-sn-glycerol 3-phosphate O-acyltransferase (n-C14:1), EC 2.3.1.51
   1-tetradec-7-enoyl-sn-glycerol 3-phosphate + cis-tetradec-7-enoyl-[acyl-carrier protein] (n-C14:1) → acyl carrier protein + 1,2-ditetradec-7-enoyl-sn-glycerol 3-phosphate  (cytosol)
   Genes: HMPREF1085_RS19050 or HMPREF1085_RS20770
   MetaNetX MNXR68313

49. CDP-diacylglycerol synthetase (n-C14:1), EC 2.7.7.41
   CTP + proton + 1,2-ditetradec-7-enoyl-sn-glycerol 3-phosphate → CDP-1,2-ditetradec-7-enoylglycerol + Diphosphate  (cytosol)
   Genes: HMPREF1085_RS07000 or HMPREF1085_RS07000
   MetaNetX MNXR68649

50. Phosphatidylglycerol synthase (n-C14:1), EC 2.7.8.5
   CDP-1,2-ditetradec-7-enoylglycerol + Glycerol 3-phosphate → CMP + proton + Phosphatidylglycerophosphate (ditetradec-7-enoyl, n-C14:1)  (cytosol)
   Genes: HMPREF1085_RS24100 or HMPREF1085_RS24100 or pgsA or pgsA
   MetaNetX MNXR69694

51. Phosphatidylserine syntase (n-C14:1), EC 2.7.8.8
   CDP-1,2-ditetradec-7-enoylglycerol + L-serine → CMP + proton + phosphatidylserine (ditetradec-7-enoyl, n-C14:1)  (cytosol)
   Genes: HMPREF1085_RS26770
   MetaNetX MNXR69814

52. Phosphatidylserine decarboxylase (n-C14:1), EC 4.1.1.65
   proton + phosphatidylserine (ditetradec-7-enoyl, n-C14:1) → Carbon dioxide + phosphatidylethanolamine (ditetradec-7-enoyl, n-C14:1)  (cytosol)
   Genes: HMPREF1085_RS26765 or HMPREF1085_RS26765
   MetaNetX MNXR94266

53. Lysophospholipase L1 (2-acylglycerophosphotidate, n-C14:1), EC 3.1.1.5
   1-tetradec-7-enoyl-sn-glycerol 3-phosphate + Water → Glycerol 3-phosphate + proton + tetradecenoate (n-C14:1)  (cytosol)
   Genes: HMPREF1085_RS13530 or HMPREF1085_RS13530
   MetaNetX MNXR69333

54. glycerol-3-phosphate acyltransferase (C16:0), EC 2.3.1.15
   Glycerol 3-phosphate + Palmitoyl-ACP (n-C16:0ACP) → 1-hexadecanoyl-sn-glycerol 3-phosphate + acyl carrier protein  (cytosol)
   Genes: plsX and plsY
   MetaNetX MNXR69067

55. palmitoyl-1-acylglycerol-3-phosphate O-acyltransferase, EC 2.3.1.51
   1-hexadecanoyl-sn-glycerol 3-phosphate + Palmitoyl-CoA (n-C16:0CoA) → Coenzyme A + 1,2-dihexadecanoyl-sn-glycerol 3-phosphate  (cytosol)
   Genes: HMPREF1085_RS20770 or HMPREF1085_RS19050
   MetaNetX MNXR94332

56. CDP-diacylglycerol synthetase (n-C16:0), EC 2.7.7.41
   CTP + proton + 1,2-dihexadecanoyl-sn-glycerol 3-phosphate → CDP-1,2-dihexadecanoylglycerol + Diphosphate  (cytosol)
   Genes: HMPREF1085_RS07000 or HMPREF1085_RS07000
   MetaNetX MNXR82153

57. Phosphatidylglycerol synthase (n-C16:0), EC 2.7.8.5
   CDP-1,2-dihexadecanoylglycerol + Glycerol 3-phosphate → CMP + proton + Phosphatidylglycerophosphate (dihexadecanoyl, n-C16:0)  (cytosol)
   Genes: pgsA or pgsA or HMPREF1085_RS24100 or HMPREF1085_RS24100
   MetaNetX MNXR69695

58. Phosphatidylserine syntase (n-C16:0), EC 2.7.8.8
   CDP-1,2-dihexadecanoylglycerol + L-serine → CMP + proton + phosphatidylserine (dihexadecanoyl, n-C16:0)  (cytosol)
   Genes: HMPREF1085_RS26770
   MetaNetX MNXR69815

59. Phosphatidylserine decarboxylase (n-C16:0), EC 4.1.1.65
   proton + phosphatidylserine (dihexadecanoyl, n-C16:0) → Carbon dioxide + phosphatidylethanolamine (dihexadecanoyl, n-C16:0)  (cytosol)
   Genes: HMPREF1085_RS26765 or HMPREF1085_RS26765
   MetaNetX MNXR69804

60. 1-hexadecanoyl-sn-glycerol 3-phosphate O-acyltransferase (n-C16:0), EC 2.3.1.51
   1-hexadecanoyl-sn-glycerol 3-phosphate + Palmitoyl-ACP (n-C16:0ACP) → acyl carrier protein + 1,2-dihexadecanoyl-sn-glycerol 3-phosphate  (cytosol)
   Genes: HMPREF1085_RS19050 or HMPREF1085_RS20770
   MetaNetX MNXR81583

61. Lysophospholipase L1 (2-acylglycerophosphotidate, n-C16:0), EC 3.1.1.5
   1-hexadecanoyl-sn-glycerol 3-phosphate + Water → Glycerol 3-phosphate + proton + Hexadecanoate (n-C16:0)  (cytosol)
   Genes: HMPREF1085_RS13530 or HMPREF1085_RS13530
   MetaNetX MNXR69334

62. glycerol-3-phosphate acyltransferase (C16:1), EC 2.3.1.15
   Glycerol 3-phosphate + cis-hexadec-9-enoyl-[acyl-carrier protein] (n-C16:1) → 1-hexadec-9-enoyl-sn-glycerol 3-phosphate + acyl carrier protein  (cytosol)
   Genes: plsY and plsX
   MetaNetX MNXR82925

63. 1-hexadec-7-enoyl-sn-glycerol 3-phosphate O-acyltransferase (n-C16:1), EC 2.3.1.51
   1-hexadec-9-enoyl-sn-glycerol 3-phosphate + cis-hexadec-9-enoyl-[acyl-carrier protein] (n-C16:1) → acyl carrier protein + 1,2-dihexadec-9-enoyl-sn-glycerol 3-phosphate  (cytosol)
   Genes: HMPREF1085_RS19050 or HMPREF1085_RS20770
   MetaNetX MNXR81585

64. CDP-diacylglycerol synthetase (n-C16:1), EC 2.7.7.41
   CTP + proton + 1,2-dihexadec-9-enoyl-sn-glycerol 3-phosphate → CDP-1,2-dihexadec-9-enoylglycerol + Diphosphate  (cytosol)
   Genes: HMPREF1085_RS07000 or HMPREF1085_RS07000
   MetaNetX MNXR68652

65. Phosphatidylglycerol synthase (n-C16:1), EC 2.7.8.5
   CDP-1,2-dihexadec-9-enoylglycerol + Glycerol 3-phosphate → CMP + proton + Phosphatidylglycerophosphate (dihexadec-9-enoyl, n-C16:1)  (cytosol)
   Genes: HMPREF1085_RS24100 or HMPREF1085_RS24100 or pgsA or pgsA
   MetaNetX MNXR69697

66. Phosphatidylserine syntase (n-C16:1), EC 2.7.8.8
   CDP-1,2-dihexadec-9-enoylglycerol + L-serine → CMP + proton + phosphatidylserine (dihexadec-9-enoyl, n-C16:1)  (cytosol)
   Genes: HMPREF1085_RS26770
   MetaNetX MNXR69816

67. Phosphatidylserine decarboxylase (n-C16:1), EC 4.1.1.65
   proton + phosphatidylserine (dihexadec-9-enoyl, n-C16:1) → Carbon dioxide + phosphatidylethanolamine (dihexadec-9enoyl, n-C16:1)  (cytosol)
   Genes: HMPREF1085_RS26765 or HMPREF1085_RS26765
   MetaNetX MNXR84036

68. Lysophospholipase L1 (2-acylglycerophosphotidate, n-C16:1), EC 3.1.1.5
   1-hexadec-9-enoyl-sn-glycerol 3-phosphate + Water → Glycerol 3-phosphate + proton + Hexadecenoate (n-C16:1)  (cytosol)
   Genes: HMPREF1085_RS13530 or HMPREF1085_RS13530
   MetaNetX MNXR80380

69. glycerol-3-phosphate acyltransferase (C18:0), EC 2.3.1.15
   Glycerol 3-phosphate + Octadecanoyl-ACP (n-C18:0ACP) → 1-octadecanoyl-sn-glycerol 3-phosphate + acyl carrier protein  (cytosol)
   Genes: plsX and plsY
   MetaNetX MNXR82926

70. 1-octadecanoyl-sn-glycerol 3-phosphate O-acyltransferase (n-C18:0), EC 2.3.1.51
   1-octadecanoyl-sn-glycerol 3-phosphate + Octadecanoyl-ACP (n-C18:0ACP) → acyl carrier protein + 1,2-dioctadecanoyl-sn-glycerol 3-phosphate  (cytosol)
   Genes: HMPREF1085_RS20770 or HMPREF1085_RS19050
   MetaNetX MNXR81586

71. Lysophospholipase L1 (2-acylglycerophosphotidate, n-C18:0), EC 3.1.1.5
   1-octadecanoyl-sn-glycerol 3-phosphate + Water → Glycerol 3-phosphate + proton + octadecanoate (n-C18:0)  (cytosol)
   Genes: HMPREF1085_RS13530 or HMPREF1085_RS13530
   MetaNetX MNXR69336

72. glycerol-3-phosphate acyltransferase (C18:1), EC 2.3.1.15
   Glycerol 3-phosphate + cis-octadec-11-enoyl-[acyl-carrier protein] (n-C18:1) → 1-octadec-11-enoyl-sn-glycerol 3-phosphate + acyl carrier protein  (cytosol)
   Genes: plsY and plsX
   MetaNetX MNXR82928

73. 1-octadec-7-enoyl-sn-glycerol 3-phosphate O-acyltransferase (n-C18:1), EC 2.3.1.51
   1-octadec-11-enoyl-sn-glycerol 3-phosphate + cis-octadec-11-enoyl-[acyl-carrier protein] (n-C18:1) → acyl carrier protein + 1,2-dioctadec-11-enoyl-sn-glycerol 3-phosphate  (cytosol)
   Genes: HMPREF1085_RS19050 or HMPREF1085_RS20770
   MetaNetX MNXR81588

74. CDP-diacylglycerol synthetase (n-C18:1), EC 2.7.7.41
   CTP + proton + 1,2-dioctadec-11-enoyl-sn-glycerol 3-phosphate → CDP-1,2-dioctadec-11-enoylglycerol + Diphosphate  (cytosol)
   Genes: HMPREF1085_RS07000 or HMPREF1085_RS07000
   MetaNetX MNXR68654

75. Phosphatidylglycerol synthase (n-C18:1), EC 2.7.8.5
   CDP-1,2-dioctadec-11-enoylglycerol + Glycerol 3-phosphate → CMP + proton + Phosphatidylglycerophosphate (dioctadec-11-enoyl, n-C18:1)  (cytosol)
   Genes: pgsA or pgsA or HMPREF1085_RS24100 or HMPREF1085_RS24100
   MetaNetX MNXR69699

76. Phosphatidylserine syntase (n-C18:1), EC 2.7.8.8
   CDP-1,2-dioctadec-11-enoylglycerol + L-serine → CMP + proton + phosphatidylserine (dioctadec-11-enoyl, n-C18:1)  (cytosol)
   Genes: HMPREF1085_RS26770
   MetaNetX MNXR69818

77. Phosphatidylserine decarboxylase (n-C18:1), EC 4.1.1.65
   proton + phosphatidylserine (dioctadec-11-enoyl, n-C18:1) → Carbon dioxide + phosphatidylethanolamine (dioctadec-11-enoyl, n-C18:1)  (cytosol)
   Genes: HMPREF1085_RS26765 or HMPREF1085_RS26765
   MetaNetX MNXR69807

78. Lysophospholipase L1 (2-acylglycerophosphotidate, n-C18:1), EC 3.1.1.5
   1-octadec-11-enoyl-sn-glycerol 3-phosphate + Water → Glycerol 3-phosphate + proton + octadecenoate (n-C18:1)  (cytosol)
   Genes: HMPREF1085_RS13530 or HMPREF1085_RS13530
   MetaNetX MNXR69337

79. anteisopentadecanoyl-glycerol-3-phosphate O-acyltransferase, EC 2.3.1.15
   fa4coa,Anteiso-C15:0 CoA Anteisopentadecanoyl-CoA + Glycerol 3-phosphate + proton → 1-anteisopentadecanoyl-sn-glycerol 3-phosphate (12-methyl-tetradecanoyl, anteiso-C15) + Coenzyme A  (cytosol)
   Genes: plsY and plsX
   MetaNetX MNXR28666

80. anteisopentadecanoyl-1-acylglycerol-3-phosphate O-acyltransferase, EC 2.3.1.51
   1-anteisopentadecanoyl-sn-glycerol 3-phosphate (12-methyl-tetradecanoyl, anteiso-C15) + fa4coa,Anteiso-C15:0 CoA Anteisopentadecanoyl-CoA → Coenzyme A + proton + 1,2-dianteisopentadecanoyl-sn-glycerol 3-phosphate (12-methyl-tetradecanoyl, anteiso-C15)  (cytosol)
   Genes: HMPREF1085_RS20770 or HMPREF1085_RS19050
   MetaNetX MNXR28675

81. anteisopentadecanoyl-phosphatidate cytidylyltransferase, EC 2.7.7.41
   CTP + proton + 1,2-dianteisopentadecanoyl-sn-glycerol 3-phosphate (12-methyl-tetradecanoyl, anteiso-C15) → CDP-1,2-dianteisopentadecanoylglycerol (12-methyl-tetradecanoyl, anteiso-C15) + Diphosphate  (cytosol)
   Genes: HMPREF1085_RS07000 or HMPREF1085_RS07000
   MetaNetX MNXR80505

82. anteisopentadecanoyl-CDPdiacylglycerolsn-glycerol-3-phosphate 3-phosphatidyltransferase, EC 2.7.8.5
   CDP-1,2-dianteisopentadecanoylglycerol (12-methyl-tetradecanoyl, anteiso-C15) + Glycerol 3-phosphate → CMP + proton + Phosphatidylglycerophosphate (12-methyl-tetradecanoyl, anteiso-C15)  (cytosol)
   Genes: HMPREF1085_RS24100 or HMPREF1085_RS24100 or pgsA or pgsA
   MetaNetX MNXR28720

83. anteisopentadecanoyl-CDPdiacylglycerol-serine O-phosphatidyltransferase, EC 2.7.8.8
   CDP-1,2-dianteisopentadecanoylglycerol (12-methyl-tetradecanoyl, anteiso-C15) + L-serine → CMP + proton + Phosphatidylserine (12-methyl-tetradecanoyl, anteiso-C15)  (cytosol)
   Genes: HMPREF1085_RS26770
   MetaNetX MNXR28687

84. anteisopentadecanoyl-phosphatidylserine decarboxylase, EC 4.1.1.65
   proton + Phosphatidylserine (12-methyl-tetradecanoyl, anteiso-C15) → Carbon dioxide + Phosphatidylethanolamine (12-methyl-tetradecanoyl, anteiso-C15)  (cytosol)
   Genes: HMPREF1085_RS26765 or HMPREF1085_RS26765
   MetaNetX MNXR28693

85. anteisoheptadecanoyl-glycerol-3-phosphate O-acyltransferase, EC 2.3.1.15
   fa12coa,Anteiso-C17:0 CoA Anteisoheptadecanoyl-CoA + Glycerol 3-phosphate → 1-anteisoheptadecanoyl-sn-glycerol 3-phosphate (14-methyl-hexadecanoyl, anteiso-C17) + Coenzyme A  (cytosol)
   Genes: plsY and plsX
   MetaNetX MNXR28663

86. anteisoheptadecanoyl-1-acylglycerol-3-phosphate O-acyltransferase, EC 2.3.1.51
   1-anteisoheptadecanoyl-sn-glycerol 3-phosphate (14-methyl-hexadecanoyl, anteiso-C17) + fa12coa,Anteiso-C17:0 CoA Anteisoheptadecanoyl-CoA → Coenzyme A + 1,2-dianteisoheptadecanoyl-sn-glycerol 3-phosphate (14-methyl-hexadecanoyl, anteiso-C17)  (cytosol)
   Genes: HMPREF1085_RS20770 or HMPREF1085_RS19050
   MetaNetX MNXR28671

87. anteisoheptadecanoyl-phosphatidate cytidylyltransferase, EC 2.7.7.41
   CTP + proton + 1,2-dianteisoheptadecanoyl-sn-glycerol 3-phosphate (14-methyl-hexadecanoyl, anteiso-C17) → CDP-1,2-dianteisoheptadecanoylglycerol (14-methyl-hexadecanoyl, anteiso-C17) + Diphosphate  (cytosol)
   Genes: HMPREF1085_RS07000 or HMPREF1085_RS07000
   MetaNetX MNXR80502

88. anteisoheptadecanoyl-CDPdiacylglycerolsn-glycerol-3-phosphate 3-phosphatidyltransferase, EC 2.7.8.5
   CDP-1,2-dianteisoheptadecanoylglycerol (14-methyl-hexadecanoyl, anteiso-C17) + Glycerol 3-phosphate → CMP + proton + Phosphatidylglycerophosphate (14-methyl-hexadecanoyl, anteiso-C17)  (cytosol)
   Genes: HMPREF1085_RS24100 or HMPREF1085_RS24100 or pgsA or pgsA
   MetaNetX MNXR28717